# De Novo Triacylglycerol Biosynthesis TG(16:1(9Z)/14:1(9Z)/20:4(8Z,11Z,14Z,17Z)) (SMP0154522)

Organism: Bos taurus
Category: Metabolite Pathway / Metabolic
Propagated by homology from SMP0021315

## Description
A triglyceride (TG, triacylglycerol, TAG, or triacylglyceride) is an ester derived from glycerol and three fatty acids. Triglycerides are the main constituents of body fat in humans and other animals, as well as vegetable fat. They are also present in the blood to enable the bidirectional transference of adipose fat and blood glucose from the liver, and are a major component of human skin oils. (Wikipedia) De novo biosynthesis of triglycerides is also known as the phosphatidic acid pathway, and it is mainly associated with the liver and adipose tissue. All membrane-localized enzymes are coloured dark green in the image. First, dihydroxyacetone phosphate (or glycerone phosphate) from glycolysis is used by the cytosolic enzyme glycerol-3-phosphate dehydrogenase [NAD(+)] to synthesize sn-glycerol 3-phosphate. Second, the mitochondrial outer membrane enzyme glycerol-3-phosphate acyltransferase esterifies an acyl-group to the sn-1 position of sn-glycerol 3-phosphate to form 1-acyl-sn-glycerol 3-phosphate (lysophosphatidic acid or LPA). The next three steps are localized to the endoplasmic reticulum membrane. The enzyme 1-acyl-sn-glycerol-3-phosphate acyltransferase converts LPA into phosphatidic acid (1,2-diacyl-sn-glycerol 3-phosphate) by esterifying an acyl-group to the sn-2 position of the glycerol backbone. Next, magnesium-dependent phosphatidate phosphatase catalyzes the conversion of phosphatidic acid into diacylglycerol. Last, the enzyme diacylglycerol O-acyltransferase synthesizes triacylglycerol from diacylglycerol and a fatty acyl-CoA.

## Reactions among these elements
1. Dihydroxyacetone phosphate + NADH => Glycerol 3-phosphate + NAD; catalyst: Glycerol-3-phosphate dehydrogenase [NAD(+)], cytoplasmic (GPD1)
2. Palmitoleyl-CoA + Glycerol 3-phosphate => Coenzyme A + LysoPA(16:1(9Z)/0:0); catalyst: Glycerol-3-phosphate acyltransferase (GNPAT), glycerol-3-phosphate acyltransferase
3. LysoPA(16:1(9Z)/0:0) + Myristoleoyl-CoA => Coenzyme A + PA(16:1(9Z)/14:1(9Z)); catalyst: 1-Acyl-sn-glycerol-3-phosphate acyltransferase
4. PA(16:1(9Z)/14:1(9Z)) + Water => DG(16:1(9Z)/14:1(9Z)/0:0) + Phosphate; catalyst: Phosphatidate phosphatase
5. DG(16:1(9Z)/14:1(9Z)/0:0) + Eicosatetraenoyl-CoA => TG(16:1(9Z)/14:1(9Z)/20:4(8Z,11Z,14Z,17Z)) + Coenzyme A; catalyst: Diacylglycerol O-acyltransferase

## Proteins
Glycerol-3-phosphate dehydrogenase [NAD(+)], cytoplasmic (GPD1, Q5EA88)

## Metabolites
Coenzyme A; DG(16:1(9Z)/14:1(9Z)/0:0); Dihydroxyacetone phosphate; Eicosatetraenoyl-CoA; Glycerol 3-phosphate; Hydrogen Ion; LysoPA(16:1(9Z)/0:0); Myristoleoyl-CoA; NAD; NADH; PA(16:1(9Z)/14:1(9Z)); Palmitoleyl-CoA; Phosphate; TG(16:1(9Z)/14:1(9Z)/20:4(8Z,11Z,14Z,17Z)); Water

## References
PMID 16305752, PMID 16276094, PMID 11860120, PMID 19393038, PMID 11827942, PMID 12077321